Degradation of aromatic compounds - Comamonas sp. B21-038
KEGG pathway comb01220
Organism: Comamonas sp. B21-038 (Prokaryotes > Bacteria > Betaproteobacteria > Comamonas)
Genes are placed on KEGG's reference pathway by orthology. The organism may not use every step.
Only part of this genome's gene assignments is listed here.
Class: Pathway map

## Benzoate degradation, benzoate => catechol / methylbenzoate => methylcatechol (module M00551, complete in this genome)
1. Benzoate => (1R,6S)-1,6-Dihydroxycyclohexa-2,4-diene-1-carboxylate. Benzoate + NADH + H+ + Oxygen <=> (1R,6S)-1,6-Dihydroxycyclohexa-2,4-diene-1-carboxylate + NAD+ (R05621, EC 1.14.12.10). Catalysed by benzoate/toluate 1,2-dioxygenase subunit alpha: MJ205_11285; benzoate/toluate 1,2-dioxygenase subunit beta: benB (MJ205_11290); benzoate/toluate 1,2-dioxygenase reductase component: MJ205_11295.
2. (1R,6S)-1,6-Dihydroxycyclohexa-2,4-diene-1-carboxylate => Catechol. (1R,6S)-1,6-Dihydroxycyclohexa-2,4-diene-1-carboxylate + NAD+ <=> Catechol + NADH + CO2 + H+ (R00813, EC 1.3.1.25). Catalysed by dihydroxycyclohexadiene carboxylate dehydrogenase: MJ205_11300.
3. New starting compound: Toluate => cis-1,2-Dihydroxy-4-methylcyclohexa-3,5-diene-1-carboxylate. Toluate + Oxygen + NADH + H+ <=> cis-1,2-Dihydroxy-4-methylcyclohexa-3,5-diene-1-carboxylate + NAD+ (R05290, EC 1.14.12.-). Catalysed by benzoate/toluate 1,2-dioxygenase subunit alpha: MJ205_11285; benzoate/toluate 1,2-dioxygenase subunit beta: benB; benzoate/toluate 1,2-dioxygenase reductase component: MJ205_11295.
4. cis-1,2-Dihydroxy-4-methylcyclohexa-3,5-diene-1-carboxylate => 4-Methylcatechol. cis-1,2-Dihydroxy-4-methylcyclohexa-3,5-diene-1-carboxylate + NAD+ <=> 4-Methylcatechol + CO2 + NADH + H+ (R05292, EC 1.3.1.67). Catalysed by dihydroxycyclohexadiene carboxylate dehydrogenase: MJ205_11300.
5. New starting compound: o-Toluate => 1,2-Dihydroxy-6-methylcyclohexa-3,5-dienecarboxylate. o-Toluate + Oxygen + NADH + H+ <=> 1,2-Dihydroxy-6-methylcyclohexa-3,5-dienecarboxylate + NAD+ (R05428, EC 1.14.12.-). Catalysed by benzoate/toluate 1,2-dioxygenase subunit alpha: MJ205_11285; benzoate/toluate 1,2-dioxygenase subunit beta: benB; benzoate/toluate 1,2-dioxygenase reductase component: MJ205_11295.
6. 1,2-Dihydroxy-6-methylcyclohexa-3,5-dienecarboxylate => 2,3-Dihydroxytoluene. 1,2-Dihydroxy-6-methylcyclohexa-3,5-dienecarboxylate + NAD+ <=> 2,3-Dihydroxytoluene + NADH + CO2 + H+ (R05314, EC 1.3.1.68). Catalysed by dihydroxycyclohexadiene carboxylate dehydrogenase: MJ205_11300.
7. New starting compound: m-Methylbenzoate => 1,6-Dihydroxy-5-methylcyclohexa-2,4-dienecarboxylate. m-Methylbenzoate + NADH + Oxygen + H+ <=> 1,6-Dihydroxy-5-methylcyclohexa-2,4-dienecarboxylate + NAD+ (R05665, EC 1.14.12.-). Catalysed by benzoate/toluate 1,2-dioxygenase subunit alpha: MJ205_11285; benzoate/toluate 1,2-dioxygenase subunit beta: benB; benzoate/toluate 1,2-dioxygenase reductase component: MJ205_11295.
8. 1,6-Dihydroxy-5-methylcyclohexa-2,4-dienecarboxylate => 2,3-Dihydroxytoluene. 1,6-Dihydroxy-5-methylcyclohexa-2,4-dienecarboxylate + NAD+ <=> 2,3-Dihydroxytoluene + CO2 + NADH + H+ (R05309, EC 1.3.1.-). Catalysed by dihydroxycyclohexadiene carboxylate dehydrogenase: MJ205_11300.

## Catechol ortho-cleavage, catechol => 3-oxoadipate (module M00568, complete in this genome)
1. Catechol => cis,cis-Muconate. Catechol + Oxygen <=> cis,cis-Muconate (R00817, EC 1.13.11.1). Catalysed by catechol 1,2-dioxygenase: catA (MJ205_11280).
2. cis,cis-Muconate <=> (S)-5-Oxo-2,5-dihydrofuran-2-acetate (R06989, EC 5.5.1.1). Catalysed by muconate cycloisomerase: MJ205_11275.
3. (S)-5-Oxo-2,5-dihydrofuran-2-acetate <=> 2-Oxo-2,3-dihydrofuran-5-acetate (R06990, EC 5.3.3.4). Catalysed by muconolactone D-isomerase: catC (MJ205_20435).
4. 2-Oxo-2,3-dihydrofuran-5-acetate => 3-Oxoadipate. 2-Oxo-2,3-dihydrofuran-5-acetate + H2O <=> 3-Oxoadipate (R02991, EC 3.1.1.24). Catalysed by 3-oxoadipate enol-lactonase: pcaD (MJ205_00705), pcaD (MJ205_05295).

## Further reactions
  2-Hydroxymuconate <=> gamma-Oxalocrotonate (R03966, EC 5.3.2.6). Catalysed by 4-oxalocrotonate tautomerase: MJ205_01270.
  2-Hydroxy-2,4-pentadienoate => 4-Hydroxy-2-oxopentanoate. 2-Hydroxy-2,4-pentadienoate + H2O <=> 4-Hydroxy-2-oxopentanoate (R02601, EC 4.2.1.80). Catalysed by 2-keto-4-pentenoate hydratase: MJ205_20430.
  2-Hydroxy-5-methyl-cis,cis-muconate <=> 2-Oxo-5-methyl-cis-muconate (R05389, EC 5.3.2.6). Catalysed by 4-oxalocrotonate tautomerase: MJ205_01270.
  2-Hydroxy-5-carboxymethylmuconate semialdehyde => 5-Carboxymethyl-2-hydroxymuconate. 2-Hydroxy-5-carboxymethylmuconate semialdehyde + NAD+ + H2O <=> 5-Carboxymethyl-2-hydroxymuconate + NADH + H+ (R04418, EC 1.1.1.312). Catalysed by 2-hydroxy-4-carboxymuconate semialdehyde hemiacetal dehydrogenase: MJ205_10680.
  5-Carboxymethyl-2-hydroxymuconate <=> 5-Carboxy-2-oxohept-3-enedioate (R04379, EC 5.3.3.10). Catalysed by 5-carboxymethyl-2-hydroxymuconate isomerase: MJ205_15180.
  2-Hydroxycyclohexane-1-carbonyl-CoA => 2-Oxocyclohexane-1-carbonyl-CoA. 2-Hydroxycyclohexane-1-carbonyl-CoA + NAD+ <=> 2-Oxocyclohexane-1-carbonyl-CoA + NADH + H+ (R05582, EC 1.1.1.-). Catalysed by 2-hydroxycyclohexanecarboxyl-CoA dehydrogenase: MJ205_02130.
  2-Oxocyclohexane-1-carbonyl-CoA => Pimeloyl-CoA. 2-Oxocyclohexane-1-carbonyl-CoA + H2O <=> Pimeloyl-CoA (R05592, EC 3.1.2.-). Catalysed by 2-ketocyclohexanecarboxyl-CoA hydrolase: badI (MJ205_02135).
  4-Methylcatechol => 3-Methyl-cis,cis-hexadienedioate. 4-Methylcatechol + Oxygen <=> 3-Methyl-cis,cis-hexadienedioate (R05299, EC 1.13.11.1). Catalysed by catechol 1,2-dioxygenase: catA.
  3-Methyl-cis,cis-hexadienedioate <=> 3-Methylmuconolactone (R09229, EC 5.5.1.1). Catalysed by muconate cycloisomerase: MJ205_11275.
  Toluate => cis-1,2-Dihydroxy-4-methylcyclohexa-3,5-diene-1-carboxylate. Toluate + Oxygen + NADPH + H+ <=> cis-1,2-Dihydroxy-4-methylcyclohexa-3,5-diene-1-carboxylate + NADP+ (R05291, EC 1.14.12.-). Catalysed by benzoate/toluate 1,2-dioxygenase subunit alpha: MJ205_11285; benzoate/toluate 1,2-dioxygenase subunit beta: benB; benzoate/toluate 1,2-dioxygenase reductase component: MJ205_11295.
  cis-1,2-Dihydroxy-4-methylcyclohexa-3,5-diene-1-carboxylate => 4-Methylcatechol. cis-1,2-Dihydroxy-4-methylcyclohexa-3,5-diene-1-carboxylate + NADP+ <=> 4-Methylcatechol + CO2 + NADPH + H+ (R05293, EC 1.3.1.67). Catalysed by dihydroxycyclohexadiene carboxylate dehydrogenase: MJ205_11300.
  2-Carboxy-2,5-dihydro-5-oxofuran-2-acetate => 2-Oxo-2,3-dihydrofuran-5-acetate. 2-Carboxy-2,5-dihydro-5-oxofuran-2-acetate <=> 2-Oxo-2,3-dihydrofuran-5-acetate + CO2 (R03470, EC 4.1.1.44). Catalysed by 4-carboxymuconolactone decarboxylase: MJ205_18095.
  Benzoate => (1R,6S)-1,6-Dihydroxycyclohexa-2,4-diene-1-carboxylate. Benzoate + NADPH + H+ + Oxygen <=> (1R,6S)-1,6-Dihydroxycyclohexa-2,4-diene-1-carboxylate + NADP+ (R05622, EC 1.14.12.10). Catalysed by benzoate/toluate 1,2-dioxygenase subunit alpha: MJ205_11285; benzoate/toluate 1,2-dioxygenase subunit beta: benB; benzoate/toluate 1,2-dioxygenase reductase component: MJ205_11295.
  2-Hydroxy-5-carboxymethylmuconate semialdehyde => 5-Carboxymethyl-2-hydroxymuconate. 2-Hydroxy-5-carboxymethylmuconate semialdehyde + NADP+ + H2O <=> 5-Carboxymethyl-2-hydroxymuconate + NADPH + H+ (R04419, EC 1.1.1.312). Catalysed by 2-hydroxy-4-carboxymuconate semialdehyde hemiacetal dehydrogenase: MJ205_10680.
  epsilon-Caprolactone => 6-Hydroxyhexanoic acid. epsilon-Caprolactone + H2O <=> 6-Hydroxyhexanoic acid (R03751, EC 3.1.1.17). Catalysed by gluconolactonase: MJ205_05000.
  1-Hydroxymethylnaphthalene => 1-Naphthaldehyde. 1-Hydroxymethylnaphthalene + NAD+ <=> 1-Naphthaldehyde + NADH + H+ (R06917, EC 1.1.1.1). Catalysed by S-(hydroxymethyl)glutathione dehydrogenase / alcohol dehydrogenase: MJ205_00760; alcohol dehydrogenase, propanol-preferring: MJ205_04845, MJ205_09370.
  (2-Naphthyl)methanol => 2-Naphthaldehyde. (2-Naphthyl)methanol + NAD+ <=> 2-Naphthaldehyde + NADH + H+ (R06927, EC 1.1.1.1). Catalysed by S-(hydroxymethyl)glutathione dehydrogenase / alcohol dehydrogenase: MJ205_00760; alcohol dehydrogenase, propanol-preferring: MJ205_04845, MJ205_09370.
  2-Fluorobenzoate => 6-Fluorocyclohexadiene-cis,cis-1,2-diol-1-carboxylate. 2-Fluorobenzoate + NADH + H+ + Oxygen <=> 6-Fluorocyclohexadiene-cis,cis-1,2-diol-1-carboxylate + NAD+ (R08101, EC 1.14.12.10). Catalysed by benzoate/toluate 1,2-dioxygenase subunit alpha: MJ205_11285; benzoate/toluate 1,2-dioxygenase subunit beta: benB; benzoate/toluate 1,2-dioxygenase reductase component: MJ205_11295.
  3-Fluorobenzoate => 5-Fluorocyclohexadiene-cis,cis-1,2-diol-1-carboxylate. 3-Fluorobenzoate + NADH + H+ + Oxygen <=> 5-Fluorocyclohexadiene-cis,cis-1,2-diol-1-carboxylate + NAD+ (R08109, EC 1.14.12.10). Catalysed by benzoate/toluate 1,2-dioxygenase subunit alpha: MJ205_11285; benzoate/toluate 1,2-dioxygenase subunit beta: benB; benzoate/toluate 1,2-dioxygenase reductase component: MJ205_11295.
  5-Fluorocyclohexadiene-cis,cis-1,2-diol-1-carboxylate => 4-Fluorocatechol. 5-Fluorocyclohexadiene-cis,cis-1,2-diol-1-carboxylate + NAD+ <=> 4-Fluorocatechol + NADH + CO2 + H+ (R08112, EC 1.3.1.25). Catalysed by dihydroxycyclohexadiene carboxylate dehydrogenase: MJ205_11300.
  4-Fluorobenzoate => 4-Fluorocyclohexadiene-cis,cis-1,2-diol-1-carboxylate. 4-Fluorobenzoate + NADH + H+ + Oxygen <=> 4-Fluorocyclohexadiene-cis,cis-1,2-diol-1-carboxylate + NAD+ (R08110, EC 1.14.12.10). Catalysed by benzoate/toluate 1,2-dioxygenase subunit alpha: MJ205_11285; benzoate/toluate 1,2-dioxygenase subunit beta: benB; benzoate/toluate 1,2-dioxygenase reductase component: MJ205_11295.
  4-Fluorocyclohexadiene-cis,cis-1,2-diol-1-carboxylate => 4-Fluorocatechol. 4-Fluorocyclohexadiene-cis,cis-1,2-diol-1-carboxylate + NAD+ <=> 4-Fluorocatechol + NADH + CO2 + H+ (R08113, EC 1.3.1.25). Catalysed by dihydroxycyclohexadiene carboxylate dehydrogenase: MJ205_11300.

## Modules complete in this genome
  Benzoate degradation, benzoate => catechol / methylbenzoate => methylcatechol (M00551)
  Catechol ortho-cleavage, catechol => 3-oxoadipate (M00568)
